Streptomycin biosynthesis in Bifidobacterium pseudocatenulatum (metagenomic species pangenome msp_0138)
Subsystem of Gut microbiome atlas model msp_0138, a genome-scale metabolic model of Bifidobacterium pseudocatenulatum (metagenomic species pangenome msp_0138). It holds 8 reactions.
The model file names no subsystems; reactions are grouped by the subsystem or pathway that their identifiers have in BiGG, VMH, KEGG or MetaCyc, so a group may be only a fragment of its pathway.

- ATP + D-Glucose -> ADP + D-glucose-6-phosphate in the cytosol. ATP:D-glucose 6-phosphotransferase (EC 2.7.1.1, 2.7.1.2), no gene assigned.
- D-glucose-6-phosphate <-> Inositol 3-phosphate in the cytosol. 1D-myo-inositol-3-phosphate lyase (isomerizing) (EC 5.5.1.4), no gene assigned.
- H2O + Inositol 3-phosphate -> Phosphate + H+ + L-Inositol in the cytosol. 1D-myo-Inositol 3-phosphate phosphahydrolase (EC 3.1.3.25), no gene assigned.
- NADH + H+ + 2-Inosose -> NAD + L-Inositol in the cytosol. myo-Inositol:NAD+ 2-oxidoreductase (EC 1.1.1.18), no gene assigned.
- Glucose-1-phosphate + TTP <-> PPi + dTDPglucose in the cytosol. dTTP:alpha-D-glucose-1-phosphate thymidylyltransferase (EC 2.7.7.24, 2.7.7.33), no gene assigned.
- dTDPglucose -> H2O + dTDP-4-oxo-6-deoxy-D-glucose in the cytosol. dTDPglucose 4,6-hydro-lyase (EC 4.2.1.46), no gene assigned.
- dTDP-4-oxo-6-deoxy-D-glucose <-> dTDP-4-oxo-L-rhamnose in the cytosol. dTDP-4-dehydro-6-deoxy-D-glucose 3,5-epimerase (EC 5.1.3.13), no gene assigned.
- NADPH + H+ + dTDP-4-oxo-L-rhamnose -> NADP + dTDP-rhamnose in the cytosol. dTDP-6-deoxy-L-mannose:NADP+ 4-oxidoreductase (EC 1.1.1.133), no gene assigned.